# Metabolic pathways - Listeria monocytogenes Lm60 (serotype 1/2a) (part 3 of 6)
KEGG pathway lmom01100
Organism: Listeria monocytogenes Lm60 (serotype 1/2a) (Prokaryotes > Bacteria > Bacilli > Listeria)
The steps and any description are KEGG's general ones. This genome's genes are matched to them by orthology.

Pyruvate oxidation, pyruvate => acetyl-CoA (module M00307, complete in this genome)
* Alternative to steps 1-3: Pyruvate <=> Acetyl-CoA. Pyruvate + CoA + NAD+ <=> Acetyl-CoA + CO2 + NADH + H+ (R00209, EC 1.2.1.104). Catalysed by pyruvate dehydrogenase E1 component subunit alpha: IJ09_05030; pyruvate dehydrogenase E1 component subunit beta: IJ09_05025; dihydrolipoyl dehydrogenase: IJ09_03155, IJ09_05015; pyruvate dehydrogenase E2 component (dihydrolipoyllysine-residue acetyltransferase): IJ09_05020. Alternatively: 2 Reduced ferredoxin + Acetyl-CoA + CO2 + 2 H+ <=> 2 Oxidized ferredoxin + Pyruvate + CoA (R01196, EC 1.2.7.1). Catalysed by pyruvate-ferredoxin/flavodoxin oxidoreductase: IJ09_06185. Alternatively: Pyruvate + CoA + Oxidized flavodoxin <=> Acetyl-CoA + CO2 + Reduced flavodoxin (R10866, EC 1.2.8.1). Catalysed by pyruvate-ferredoxin/flavodoxin oxidoreductase: IJ09_06185.
(4) Enzyme N6-(dihydrolipoyl)lysine <=> Enzyme N6-(lipoyl)lysine. Enzyme N6-(dihydrolipoyl)lysine + NAD+ <=> Enzyme N6-(lipoyl)lysine + NADH + H+ (R07618, EC 1.8.1.4). Catalysed by dihydrolipoyl dehydrogenase: IJ09_03155, IJ09_05015.

dTDP-L-Rha biosynthesis, Glc-1P => dTDP-L-Rha (module M00793, complete in this genome)
(1) D-Glucose 1-phosphate <=> dTDP-glucose. dTTP + D-Glucose 1-phosphate <=> Diphosphate + dTDP-glucose (R02328, EC 2.7.7.24). Catalysed by glucose-1-phosphate thymidylyltransferase: IJ09_04880.
(2) dTDP-glucose <=> dTDP-4-oxo-6-deoxy-D-glucose. dTDP-glucose <=> dTDP-4-oxo-6-deoxy-D-glucose + H2O (R06513, EC 4.2.1.46). Catalysed by dTDP-glucose 4,6-dehydratase: IJ09_04870.
(3) dTDP-4-oxo-6-deoxy-D-glucose <=> dTDP-4-dehydro-beta-L-rhamnose (R06514, EC 5.1.3.13). Catalysed by dTDP-4-dehydrorhamnose 3,5-epimerase: IJ09_04875.
(4) dTDP-4-dehydro-beta-L-rhamnose <=> dTDP-L-rhamnose. dTDP-L-rhamnose + NADP+ <=> dTDP-4-dehydro-beta-L-rhamnose + NADPH + H+ (R02777, EC 1.1.1.133). Catalysed by dTDP-4-dehydrorhamnose reductase: IJ09_04865.

Thiamine salvage pathway, HMP/HET => TMP (module M00899, complete in this genome)
(1) 5-(2-Hydroxyethyl)-4-methylthiazole <=> 4-Methyl-5-(2-phosphooxyethyl)thiazole. ATP + 5-(2-Hydroxyethyl)-4-methylthiazole <=> ADP + 4-Methyl-5-(2-phosphooxyethyl)thiazole (R04448, EC 2.7.1.50). Catalysed by hydroxyethylthiazole kinase: IJ09_08715.
(2) New starting compound: 4-Amino-5-hydroxymethyl-2-methylpyrimidine <=> 4-Amino-2-methyl-5-(phosphooxymethyl)pyrimidine. ATP + 4-Amino-5-hydroxymethyl-2-methylpyrimidine <=> ADP + 4-Amino-2-methyl-5-(phosphooxymethyl)pyrimidine (R03471, EC 2.7.1.49). Catalysed by hydroxymethylpyrimidine/phosphomethylpyrimidine kinase: IJ09_08710.
(3) 4-Amino-2-methyl-5-(phosphooxymethyl)pyrimidine <=> 4-Amino-5-hydroxymethyl-2-methylpyrimidine diphosphate. ATP + 4-Amino-2-methyl-5-(phosphooxymethyl)pyrimidine <=> ADP + 4-Amino-5-hydroxymethyl-2-methylpyrimidine diphosphate (R04509, EC 2.7.4.7). Catalysed by hydroxymethylpyrimidine/phosphomethylpyrimidine kinase: IJ09_08710.
(4) 4-Amino-5-hydroxymethyl-2-methylpyrimidine diphosphate + 4-Methyl-5-(2-phosphooxyethyl)thiazole <=> Thiamin monophosphate. 4-Amino-5-hydroxymethyl-2-methylpyrimidine diphosphate + 4-Methyl-5-(2-phosphooxyethyl)thiazole <=> Diphosphate + Thiamin monophosphate (R03223, EC 2.5.1.3). Catalysed by thiamine-phosphate pyrophosphorylase: IJ09_08705.

C10-C20 isoprenoid biosynthesis, bacteria (module M00364, complete in this genome)
(1) Dimethylallyl diphosphate + Isopentenyl diphosphate <=> Geranyl diphosphate. Dimethylallyl diphosphate + Isopentenyl diphosphate <=> Diphosphate + Geranyl diphosphate (R01658, EC 2.5.1.1). Catalysed by geranylgeranyl diphosphate synthase, type II: IJ09_03195.
(2) Geranyl diphosphate + Isopentenyl diphosphate <=> trans,trans-Farnesyl diphosphate. Geranyl diphosphate + Isopentenyl diphosphate <=> Diphosphate + trans,trans-Farnesyl diphosphate (R02003, EC 2.5.1.10). Catalysed by geranylgeranyl diphosphate synthase, type II: IJ09_03195.
(3) trans,trans-Farnesyl diphosphate + Isopentenyl diphosphate <=> Geranylgeranyl diphosphate. trans,trans-Farnesyl diphosphate + Isopentenyl diphosphate <=> Diphosphate + Geranylgeranyl diphosphate (R02061, EC 2.5.1.29). Catalysed by geranylgeranyl diphosphate synthase, type II: IJ09_03195.

Proline biosynthesis, glutamate => proline (module M00015, complete in this genome)
(1) L-Glutamate <=> L-Glutamyl 5-phosphate. ATP + L-Glutamate <=> ADP + L-Glutamyl 5-phosphate (R00239, EC 2.7.2.11). Catalysed by glutamate 5-kinase: IJ09_03710.
(2) L-Glutamyl 5-phosphate <=> L-Glutamate 5-semialdehyde. L-Glutamate 5-semialdehyde + Orthophosphate + NADP+ <=> L-Glutamyl 5-phosphate + NADPH + H+ (R03313, EC 1.2.1.41). Catalysed by glutamate-5-semialdehyde dehydrogenase: proA (IJ09_03715).
(3) L-Glutamate 5-semialdehyde <=> (S)-1-Pyrroline-5-carboxylate. L-Glutamate 5-semialdehyde <=> (S)-1-Pyrroline-5-carboxylate + H2O (R03314). Non-enzymatic.
(4) (S)-1-Pyrroline-5-carboxylate <=> L-Proline. L-Proline + NADP+ <=> (S)-1-Pyrroline-5-carboxylate + NADPH + H+ (R01251, EC 1.5.1.2). Catalysed by pyrroline-5-carboxylate reductase: IJ09_03070, IJ09_08340.

UDP-Glc biosynthesis, Glc => UDP-Glc (module M00549, complete in this genome)
(1) alpha-D-Glucose <=> alpha-D-Glucose 6-phosphate. Reaction R01786 (IJ09_03315), as in step 1 of module M00001.
(2) alpha-D-Glucose 6-phosphate <=> D-Glucose 1-phosphate. D-Glucose 1-phosphate <=> alpha-D-Glucose 6-phosphate (R00959, EC 5.4.2.2). Catalysed by phosphoglucomutase: IJ09_12430.
(3) D-Glucose 1-phosphate <=> UDP-glucose. UTP + D-Glucose 1-phosphate <=> Diphosphate + UDP-glucose (R00289, EC 2.7.7.9). Catalysed by UTP--glucose-1-phosphate uridylyltransferase: IJ09_04895.

Arginine biosynthesis, ornithine => arginine (module M00844, complete in this genome)
(1) Carbamoyl phosphate + L-Ornithine <=> L-Citrulline. Carbamoyl phosphate + L-Ornithine <=> Orthophosphate + L-Citrulline (R01398, EC 2.1.3.3). Catalysed by ornithine carbamoyltransferase: IJ09_02055.
(2) L-Citrulline + L-Aspartate <=> N-(L-Arginino)succinate. ATP + L-Citrulline + L-Aspartate <=> AMP + Diphosphate + N-(L-Arginino)succinate (R01954, EC 6.3.4.5). Catalysed by argininosuccinate synthase: IJ09_14490.
(3) N-(L-Arginino)succinate <=> L-Arginine + Fumarate. N-(L-Arginino)succinate <=> Fumarate + L-Arginine (R01086, EC 4.3.2.1). Catalysed by argininosuccinate lyase: IJ09_14485.

Cysteine biosynthesis, serine => cysteine (module M00021, complete in this genome)
(1) L-Serine <=> O-Acetyl-L-serine. L-Serine + Acetyl-CoA <=> O-Acetyl-L-serine + CoA (R00586, EC 2.3.1.30). Catalysed by serine O-acetyltransferase: IJ09_09095.
(2) O-Acetyl-L-serine + Hydrogen sulfide <=> L-Cysteine. O-Acetyl-L-serine + Hydrogen sulfide <=> L-Cysteine + Acetate (R00897, EC 2.5.1.47). Catalysed by cysteine synthase: IJ09_09245.

Phosphate acetyltransferase-acetate kinase pathway, acetyl-CoA => acetate (module M00579, complete in this genome)
(1) Acetyl-CoA <=> Acetyl phosphate. Acetyl-CoA + Orthophosphate <=> CoA + Acetyl phosphate (R00230, EC 2.3.1.8). Catalysed by phosphate acetyltransferase: eutD (IJ09_14425).
(2) Acetyl phosphate <=> Acetate. ATP + Acetate <=> ADP + Acetyl phosphate (R00315, EC 2.7.2.1). Catalysed by acetate kinase: IJ09_02085, IJ09_04495.

Tetrahydrofolate biosynthesis, GTP => THF (module M00126, partly present)
(1) GTP <=> Formamidopyrimidine nucleoside triphosphate. GTP + H2O <=> Formamidopyrimidine nucleoside triphosphate (R00428, EC 3.5.4.16). Catalysed by GTP cyclohydrolase IA: IJ09_00165.
(2) Formamidopyrimidine nucleoside triphosphate <=> 2,5-Diaminopyrimidine nucleoside triphosphate. Formamidopyrimidine nucleoside triphosphate + H2O <=> 2,5-Diaminopyrimidine nucleoside triphosphate + Formate (R05046, EC 3.5.4.16). Catalysed by GTP cyclohydrolase IA: IJ09_00165.
(3) 2,5-Diaminopyrimidine nucleoside triphosphate <=> 2,5-Diamino-6-(5'-triphosphoryl-3',4'-trihydroxy-2'-oxopentyl)-amino-4-oxopyrimidine (R05048, EC 3.5.4.16). Catalysed by GTP cyclohydrolase IA: IJ09_00165.
(4) 2,5-Diamino-6-(5'-triphosphoryl-3',4'-trihydroxy-2'-oxopentyl)-amino-4-oxopyrimidine <=> 7,8-Dihydroneopterin 3'-triphosphate. 7,8-Dihydroneopterin 3'-triphosphate + H2O <=> 2,5-Diamino-6-(5'-triphosphoryl-3',4'-trihydroxy-2'-oxopentyl)-amino-4-oxopyrimidine (R04639, EC 3.5.4.16). Catalysed by GTP cyclohydrolase IA: IJ09_00165.
(5) 7,8-Dihydroneopterin 3'-triphosphate <=> Dihydroneopterin phosphate. Reaction R04638. No gene is listed for this step.
(6) Dihydroneopterin phosphate <=> 7,8-Dihydroneopterin. Reaction R04621. No gene is listed for this step.
(7) 7,8-Dihydroneopterin <=> 6-(Hydroxymethyl)-7,8-dihydropterin. 7,8-Dihydroneopterin <=> Glycolaldehyde + 6-(Hydroxymethyl)-7,8-dihydropterin (R03504, EC 4.1.2.25). Catalysed by 7,8-dihydroneopterin aldolase/epimerase/oxygenase: IJ09_09235.
(8) 6-(Hydroxymethyl)-7,8-dihydropterin <=> 6-Hydroxymethyl-7,8-dihydropterin diphosphate. ATP + 6-(Hydroxymethyl)-7,8-dihydropterin <=> AMP + 6-Hydroxymethyl-7,8-dihydropterin diphosphate (R03503, EC 2.7.6.3). Catalysed by 2-amino-4-hydroxy-6-hydroxymethyldihydropteridine diphosphokinase: IJ09_09230.
(9) From the product of step 7: 6-(Hydroxymethyl)-7,8-dihydropterin <=> Dihydropteroate. 6-(Hydroxymethyl)-7,8-dihydropterin + 4-Aminobenzoate <=> Dihydropteroate + H2O (R03066, EC 2.5.1.15). Catalysed by dihydropteroate synthase: IJ09_09240.
(10) From the product of step 8: 6-Hydroxymethyl-7,8-dihydropterin diphosphate <=> Dihydropteroate. 6-Hydroxymethyl-7,8-dihydropterin diphosphate + 4-Aminobenzoate <=> Diphosphate + Dihydropteroate (R03067, EC 2.5.1.15). Catalysed by dihydropteroate synthase: IJ09_09240.
(11) Dihydropteroate <=> Dihydrofolate. ATP + Dihydropteroate + L-Glutamate <=> ADP + Orthophosphate + Dihydrofolate (R02237, EC 6.3.2.12, 6.3.2.17). Catalysed by dihydrofolate synthase / folylpolyglutamate synthase: IJ09_02235.
(12) Dihydrofolate <=> Tetrahydrofolate. Tetrahydrofolate + NAD+ <=> Dihydrofolate + NADH + H+ (R00936, EC 1.5.1.3). Catalysed by dihydrofolate reductase: IJ09_00465. Alternatively: Tetrahydrofolate + NADP+ <=> Dihydrofolate + NADPH + H+ (R00939, EC 1.5.1.3). Catalysed by dihydrofolate reductase: IJ09_00465.

Reductive pentose phosphate cycle (Calvin cycle) (module M00165, partly present)
(1) CO2 + D-Ribulose 1,5-bisphosphate <=> 3-Phospho-D-glycerate. Reaction R00024. No gene is listed for this step.
(2) 3-Phospho-D-glycerate <=> 3-Phospho-D-glyceroyl phosphate. Reaction R01512 (IJ09_12520), as in step 7 of module M00001.
(3) 3-Phospho-D-glyceroyl phosphate <=> D-Glyceraldehyde 3-phosphate. Reaction R01061 (IJ09_12515), as in step 6 of module M00001.
(4) D-Glyceraldehyde 3-phosphate <=> Glycerone phosphate. Reaction R01015 (IJ09_08585, tpiA), as in step 5 of module M00001.
(5) D-Glyceraldehyde 3-phosphate + Glycerone phosphate <=> D-Fructose 1,6-bisphosphate. Reaction R01068 (IJ09_08520, IJ09_14240, IJ09_14245), as in step 4 of module M00001.
(6) D-Fructose 1,6-bisphosphate <=> D-Fructose 6-phosphate. D-Fructose 1,6-bisphosphate + H2O <=> D-Fructose 6-phosphate + Orthophosphate (R00762, EC 3.1.3.11). Catalysed by fructose-1,6-bisphosphatase III: IJ09_06180.
(7) D-Fructose 6-phosphate + D-Glyceraldehyde 3-phosphate <=> D-Erythrose 4-phosphate + D-Xylulose 5-phosphate. Reaction R01067 (IJ09_03485, IJ09_05125, IJ09_05130, IJ09_08605, IJ09_11440), as in step 8 of module M00004.
(8) D-Erythrose 4-phosphate + Glycerone phosphate <=> Sedoheptulose 1,7-bisphosphate. Sedoheptulose 1,7-bisphosphate <=> Glycerone phosphate + D-Erythrose 4-phosphate (R01829, EC 4.1.2.13). Catalysed by fructose-bisphosphate aldolase, class II: IJ09_08520, IJ09_14240, IJ09_14245.
(9) From the product of step 7: D-Erythrose 4-phosphate + D-Fructose 6-phosphate <=> Sedoheptulose 7-phosphate + D-Glyceraldehyde 3-phosphate. Reaction R08575 (IJ09_08600, IJ09_10990), as in step 7 of module M00004.
(10) From the product of step 8: Sedoheptulose 1,7-bisphosphate <=> Sedoheptulose 7-phosphate. Reaction R01845. No gene is listed for this step.
(11) Sedoheptulose 7-phosphate + D-Glyceraldehyde 3-phosphate <=> D-Ribose 5-phosphate + D-Xylulose 5-phosphate. Reaction R01641 (IJ09_03485, IJ09_05125, IJ09_05130, IJ09_08605, IJ09_11440), as in step 6 of module M00004.
(12) D-Ribose 5-phosphate <=> D-Ribulose 5-phosphate. Reaction R01056 (IJ09_05415, IJ09_06645, IJ09_07885, IJ09_08590, IJ09_11365, IJ09_11430), as in step 5 of module M00004.
(13) From the product of step 11: D-Xylulose 5-phosphate <=> D-Ribulose 5-phosphate. Reaction R01529 (IJ09_00740, IJ09_06650, IJ09_07850, IJ09_07880, IJ09_11435, IJ09_11445), as in step 4 of module M00004.
(14) D-Ribulose 5-phosphate <=> D-Ribulose 1,5-bisphosphate. Reaction R01523. No gene is listed for this step.

Heme biosynthesis, plants and bacteria, glutamate => heme (module M00121, partly present)
(1) L-Glutamate <=> L-Glutamyl-tRNA(Glu). tRNA(Glu) + L-Glutamate + ATP <=> L-Glutamyl-tRNA(Glu) + Diphosphate + AMP (R05578, EC 6.1.1.24). Catalysed by nondiscriminating glutamyl-tRNA synthetase: IJ09_09100.
(2) L-Glutamyl-tRNA(Glu) <=> (S)-4-Amino-5-oxopentanoate. Reaction R04109 (IJ09_02205), as in step 1 of module M00926.
(3) (S)-4-Amino-5-oxopentanoate <=> 5-Aminolevulinate. Reaction R02272 (IJ09_01430, IJ09_02225), as in step 2 of module M00926.
(4) 5-Aminolevulinate <=> Porphobilinogen. Reaction R00036 (IJ09_02220), as in step 3 of module M00926.
(5) Porphobilinogen <=> Hydroxymethylbilane. Reaction R00084 (IJ09_02210), as in step 4 of module M00926.
(6) Hydroxymethylbilane <=> Uroporphyrinogen III. Reaction R03165 (IJ09_02215, IJ09_04330), as in step 5 of module M00926.
(7) Uroporphyrinogen III <=> Coproporphyrinogen III. Reaction R03197 (IJ09_13850), as in step 6 of module M00926.
(8) Coproporphyrinogen III <=> Protoporphyrinogen IX. Coproporphyrinogen III + 2 S-Adenosyl-L-methionine <=> Protoporphyrinogen IX + 2 CO2 + 2 L-Methionine + 2 5'-Deoxyadenosine (R06895, EC 1.3.98.3). Catalysed by oxygen-independent coproporphyrinogen III oxidase: IJ09_02625.
(9) Protoporphyrinogen IX <=> Protoporphyrin. Protoporphyrinogen IX + 3 Oxygen <=> Protoporphyrin + 3 Hydrogen peroxide (R03222, EC 1.3.3.4). Catalysed by protoporphyrinogen/coproporphyrinogen III oxidase: IJ09_05905.
(10) Protoporphyrin <=> Heme. Protoporphyrin + Fe2+ <=> Heme + 2 H+ (R00310, EC 4.98.1.1). Catalysed by protoporphyrin/coproporphyrin ferrochelatase: IJ09_13855.

Lysine biosynthesis, succinyl-DAP pathway, aspartate => lysine (module M00016, partly present)
(1) L-Aspartate <=> 4-Phospho-L-aspartate. Reaction R00480 (IJ09_02825, IJ09_04160, IJ09_12940), as in step 1 of module M00525.
(2) 4-Phospho-L-aspartate <=> L-Aspartate 4-semialdehyde. Reaction R02291 (IJ09_02820), as in step 2 of module M00525.
(3) L-Aspartate 4-semialdehyde <=> (2S,4S)-4-Hydroxy-2,3,4,5-tetrahydrodipicolinate. Reaction R10147 (IJ09_02830), as in step 3 of module M00525.
(4) (2S,4S)-4-Hydroxy-2,3,4,5-tetrahydrodipicolinate <=> 2,3,4,5-Tetrahydrodipicolinate. Reaction R04198 (IJ09_00295), as in step 4 of module M00525. Alternatively: Reaction R04199 (IJ09_00295), as in step 4 of module M00525.
(5) 2,3,4,5-Tetrahydrodipicolinate <=> N-Succinyl-2-L-amino-6-oxoheptanedioate. Reaction R04365. No gene is listed for this step.
(6) N-Succinyl-2-L-amino-6-oxoheptanedioate <=> N-Succinyl-LL-2,6-diaminoheptanedioate. N-Succinyl-LL-2,6-diaminoheptanedioate + 2-Oxoglutarate <=> N-Succinyl-2-L-amino-6-oxoheptanedioate + L-Glutamate (R04475, EC 2.6.1.17). Catalysed by acetylornithine/N-succinyldiaminopimelate aminotransferase: argD.
(7) N-Succinyl-LL-2,6-diaminoheptanedioate <=> LL-2,6-Diaminoheptanedioate. N-Succinyl-LL-2,6-diaminoheptanedioate + H2O <=> Succinate + LL-2,6-Diaminoheptanedioate (R02734, EC 3.5.1.18). Catalysed by succinyl-diaminopimelate desuccinylase: IJ09_01880, IJ09_08935.
(8) LL-2,6-Diaminoheptanedioate <=> meso-2,6-Diaminoheptanedioate. Reaction R02735 (IJ09_15125), as in step 8 of module M00525.
(9) meso-2,6-Diaminoheptanedioate <=> L-Lysine. Reaction R00451 (IJ09_00070), as in step 9 of module M00525.

Cobalamin biosynthesis, cobyrinate a,c-diamide => cobalamin (module M00122, partly present)
(1) Cob(II)yrinate a,c diamide <=> Adenosyl cobyrinate a,c diamide. 2 ATP + 2 Cob(II)yrinate a,c diamide + [Reduced NADPH---hemoprotein reductase] <=> 2 Triphosphate + 2 Adenosyl cobyrinate a,c diamide + [Oxidized NADPH---hemoprotein reductase] (R12184, EC 2.5.1.17). Catalysed by cob(I)alamin adenosyltransferase: IJ09_04290.
(2) Adenosyl cobyrinate a,c diamide <=> Adenosyl cobyrinate hexaamide. Adenosyl cobyrinate a,c diamide + 4 L-Glutamine + 4 ATP + 4 H2O <=> Adenosyl cobyrinate hexaamide + 4 L-Glutamate + 4 Orthophosphate + 4 ADP (R05225, EC 6.3.5.10). Catalysed by adenosylcobyric acid synthase: IJ09_04295.
(3) Adenosyl cobyrinate hexaamide <=> Adenosyl cobinamide. ATP + Adenosyl cobyrinate hexaamide + (R)-1-Aminopropan-2-ol <=> ADP + Orthophosphate + Adenosyl cobinamide (R07302, EC 6.3.1.10). Catalysed by adenosylcobinamide-phosphate synthase: IJ09_04375.
(4) Adenosyl cobinamide <=> Adenosyl cobinamide phosphate. Adenosyl cobinamide + ATP <=> Adenosyl cobinamide phosphate + ADP (R05221, EC 2.7.1.156). Catalysed by adenosylcobinamide kinase / adenosylcobinamide-phosphate guanylyltransferase: IJ09_04600. Alternatively: Adenosyl cobinamide + GTP <=> Adenosyl cobinamide phosphate + GDP (R06558, EC 2.7.1.156). Catalysed by adenosylcobinamide kinase / adenosylcobinamide-phosphate guanylyltransferase: IJ09_04600.
* Alternative to steps 3-4: Adenosyl cobyrinate hexaamide <=> Adenosyl cobinamide phosphate. Adenosyl cobyrinate hexaamide + D-1-Aminopropan-2-ol O-phosphate + ATP <=> Adenosyl cobinamide phosphate + ADP + Orthophosphate (R06529, EC 6.3.1.10). Catalysed by adenosylcobinamide-phosphate synthase: IJ09_04375.
(5) Adenosyl cobinamide phosphate <=> Adenosine-GDP-cobinamide. Adenosyl cobinamide phosphate + GTP <=> Adenosine-GDP-cobinamide + Diphosphate (R05222, EC 2.7.7.62). Catalysed by adenosylcobinamide kinase / adenosylcobinamide-phosphate guanylyltransferase: IJ09_04600.
(6) New starting compound: Dimethylbenzimidazole <=> N1-(5-Phospho-alpha-D-ribosyl)-5,6-dimethylbenzimidazole. Reaction R04148. No gene is listed for this step.
(7) N1-(5-Phospho-alpha-D-ribosyl)-5,6-dimethylbenzimidazole <=> alpha-Ribazole. N1-(5-Phospho-alpha-D-ribosyl)-5,6-dimethylbenzimidazole + H2O <=> alpha-Ribazole + Orthophosphate (R04594, EC 3.1.3.73). Catalysed by alpha-ribazole phosphatase: IJ09_04590.
(8) Adenosine-GDP-cobinamide + alpha-Ribazole <=> Cobamide coenzyme. Cobamide coenzyme + GMP <=> Adenosine-GDP-cobinamide + alpha-Ribazole (R05223, EC 2.7.8.26). Catalysed by adenosylcobinamide-GDP ribazoletransferase: IJ09_04595.

Reductive citrate cycle (Arnon-Buchanan cycle) (module M00173, partly present)
(1) Acetyl-CoA <=> Pyruvate. Reaction R01196 (IJ09_06185), as in the alternative to steps 1-3 of module M00307. Alternatively: Reaction R10866 (IJ09_06185), as in the alternative to steps 1-3 of module M00307.
(2) Pyruvate <=> Phosphoenolpyruvate. ATP + Pyruvate + Orthophosphate <=> AMP + Phosphoenolpyruvate + Diphosphate (R00206, EC 2.7.9.1). Catalysed by pyruvate, orthophosphate dikinase: IJ09_00495.
(3) Phosphoenolpyruvate <=> Oxaloacetate. Reaction R00345. No gene is listed for this step.
* Alternative to steps 2-3: Pyruvate <=> Oxaloacetate. ATP + Pyruvate + HCO3- <=> ADP + Orthophosphate + Oxaloacetate (R00344, EC 6.4.1.1). Catalysed by pyruvate carboxylase: IJ09_04925.
(4) Oxaloacetate <=> (S)-Malate. Reaction R00342. No gene is listed for this step.
(5) (S)-Malate <=> Fumarate. (S)-Malate <=> Fumarate + H2O (R01082, EC 4.2.1.2). Catalysed by fumarate hydratase, class II: IJ09_13785.
(6) Fumarate <=> Succinate. Reaction R02164 or R00402. No gene is listed for this step.
(7) Succinate <=> Succinyl-CoA. Reaction R00405. No gene is listed for this step.
(8) Succinyl-CoA <=> 2-Oxoglutarate. Reaction R01197. No gene is listed for this step.
(9) 2-Oxoglutarate <=> Isocitrate. Reaction R00267 (IJ09_02160), as in step 3 of module M00010.
(10) Isocitrate <=> cis-Aconitate. Reaction R01900 (IJ09_01775), as in step 2 of module M00010.
(11) cis-Aconitate <=> Citrate. Reaction R01325 (IJ09_01775), as in step 2 of module M00010.
(12) Citrate <=> (3S)-Citryl-CoA. Reaction R01322. No gene is listed for this step.
(13) (3S)-Citryl-CoA <=> Oxaloacetate + Acetyl-CoA. Reaction R00354. No gene is listed for this step.

Pimeloyl-ACP biosynthesis, BioC-BioH pathway, malonyl-ACP => pimeloyl-ACP (module M00572, partly present)
(1) Malonyl-[acyl-carrier protein] <=> Malonyl-[acp] methyl ester. Reaction R09543. No gene is listed for this step.
(2) Malonyl-[acp] methyl ester <=> 3-Ketoglutaryl-[acp] methyl ester. Malonyl-[acp] methyl ester + Malonyl-[acyl-carrier protein] <=> 3-Ketoglutaryl-[acp] methyl ester + CO2 + Acyl-carrier protein (R10115, EC 2.3.1.179). Catalysed by 3-oxoacyl-[acyl-carrier-protein] synthase II: IJ09_13905.
(3) 3-Ketoglutaryl-[acp] methyl ester <=> 3-Hydroxyglutaryl-[acp] methyl ester. 3-Ketoglutaryl-[acp] methyl ester + NADPH + H+ <=> 3-Hydroxyglutaryl-[acp] methyl ester + NADP+ (R10116, EC 1.1.1.100). Catalysed by 3-oxoacyl-[acyl-carrier protein] reductase: IJ09_00795, fabG, IJ09_10620.
(4) 3-Hydroxyglutaryl-[acp] methyl ester <=> Enoylglutaryl-[acp] methyl ester. 3-Hydroxyglutaryl-[acp] methyl ester <=> Enoylglutaryl-[acp] methyl ester + H2O (R10117, EC 4.2.1.59). Catalysed by 3-hydroxyacyl-[acyl-carrier-protein] dehydratase: IJ09_12185.
(5) Enoylglutaryl-[acp] methyl ester <=> Glutaryl-[acp] methyl ester. Enoylglutaryl-[acp] methyl ester + NADPH + H+ <=> Glutaryl-[acp] methyl ester + NADP+ (R10118, EC 1.3.1.10). Catalysed by enoyl-[acyl-carrier protein] reductase I: IJ09_05445.
(6) Glutaryl-[acp] methyl ester <=> 3-Ketopimeloyl-[acp] methyl ester. Glutaryl-[acp] methyl ester + Malonyl-[acyl-carrier protein] <=> 3-Ketopimeloyl-[acp] methyl ester + CO2 + Acyl-carrier protein (R10119, EC 2.3.1.179). Catalysed by 3-oxoacyl-[acyl-carrier-protein] synthase II: IJ09_13905.
(7) 3-Ketopimeloyl-[acp] methyl ester <=> 3-Hydroxypimeloyl-[acp] methyl ester. 3-Ketopimeloyl-[acp] methyl ester + NADPH + H+ <=> 3-Hydroxypimeloyl-[acp] methyl ester + NADP+ (R10120, EC 1.1.1.100). Catalysed by 3-oxoacyl-[acyl-carrier protein] reductase: IJ09_00795, fabG, IJ09_10620.
(8) 3-Hydroxypimeloyl-[acp] methyl ester <=> Enoylpimeloyl-[acp] methyl ester. 3-Hydroxypimeloyl-[acp] methyl ester <=> Enoylpimeloyl-[acp] methyl ester + H2O (R10121, EC 4.2.1.59). Catalysed by 3-hydroxyacyl-[acyl-carrier-protein] dehydratase: IJ09_12185.
(9) Enoylpimeloyl-[acp] methyl ester <=> Pimeloyl-[acyl-carrier protein] methyl ester. Enoylpimeloyl-[acp] methyl ester + NADPH + H+ <=> Pimeloyl-[acyl-carrier protein] methyl ester + NADP+ (R10122, EC 1.3.1.10). Catalysed by enoyl-[acyl-carrier protein] reductase I: IJ09_05445.
(10) Pimeloyl-[acyl-carrier protein] methyl ester <=> Pimeloyl-[acyl-carrier protein]. Reaction R09725. No gene is listed for this step.

Cobalamin biosynthesis, aerobic, uroporphyrinogen III => precorrin 2 => cobyrinate a,c-diamide (module M00925, partly present)
(1) Uroporphyrinogen III <=> Precorrin 2. Reaction R03194 (IJ09_04330), as in step 1 of module M00924.
(2) Precorrin 2 <=> Precorrin 3A. S-Adenosyl-L-methionine + Precorrin 2 <=> S-Adenosyl-L-homocysteine + Precorrin 3A + H+ (R03948, EC 2.1.1.130). Catalysed by precorrin-2/cobalt-factor-2 C20-methyltransferase: IJ09_04320.
(3) Precorrin 3A <=> Precorrin 3B. Reaction R05217. No gene is listed for this step.
(4) Precorrin 3B <=> Precorrin 4. S-Adenosyl-L-methionine + Precorrin 3B <=> S-Adenosyl-L-homocysteine + Precorrin 4 (R05180, EC 2.1.1.131). Catalysed by precorrin-3B C17-methyltransferase / cobalt-factor III methyltransferase: cbiH.
(5) Precorrin 4 <=> Precorrin 5. S-Adenosyl-L-methionine + Precorrin 4 <=> S-Adenosyl-L-homocysteine + Precorrin 5 (R05181, EC 2.1.1.133). Catalysed by precorrin-4/cobalt-precorrin-4 C11-methyltransferase: cbiF.
(6) Precorrin 5 <=> Precorrin 6X. Reaction R05219. No gene is listed for this step.
(7) Precorrin 6X <=> Precorrin 6Y. Precorrin 6Y + NADP+ <=> Precorrin 6X + NADPH + H+ (R05150, EC 1.3.1.54). Catalysed by precorrin-6A/cobalt-precorrin-6A reductase: IJ09_04335.
(8) Precorrin 6Y <=> Precorrin 8X. Reaction R05149. No gene is listed for this step.
(9) Precorrin 8X <=> Hydrogenobyrinate (R05177, EC 5.4.99.61). Catalysed by precorrin-8X/cobalt-precorrin-8 methylmutase: cbiC.
(10) Hydrogenobyrinate <=> Hydrogenobyrinate a,c diamide. Hydrogenobyrinate + 2 L-Glutamine + 2 ATP + 2 H2O <=> Hydrogenobyrinate a,c diamide + 2 Orthophosphate + 2 L-Glutamate + 2 ADP (R05224, EC 6.3.5.9). Catalysed by cobyrinic acid a,c-diamide synthase: IJ09_04380.
(11) Hydrogenobyrinate a,c diamide <=> Cob(II)yrinate a,c diamide. Reaction R05227. No gene is listed for this step.

De novo pyrimidine biosynthesis, glutamine (+ PRPP) => UMP (module M00051, partly present)
(1) L-Glutamine <=> Carbamoyl phosphate. 2 ATP + L-Glutamine + HCO3- + H2O <=> 2 ADP + Orthophosphate + L-Glutamate + Carbamoyl phosphate (R00575, EC 6.3.5.5). Catalysed by carbamoyl-phosphate synthase large subunit: IJ09_00655; carbamoyl-phosphate synthase small subunit: IJ09_00650.
(2) Carbamoyl phosphate <=> N-Carbamoyl-L-aspartate. Carbamoyl phosphate + L-Aspartate <=> Orthophosphate + N-Carbamoyl-L-aspartate (R01397, EC 2.1.3.2). Catalysed by aspartate carbamoyltransferase catalytic subunit: IJ09_00640.
(3) N-Carbamoyl-L-aspartate <=> (S)-Dihydroorotate. (S)-Dihydroorotate + H2O <=> N-Carbamoyl-L-aspartate (R01993, EC 3.5.2.3). Catalysed by dihydroorotase: IJ09_00645.
(4) (S)-Dihydroorotate <=> Orotate. (S)-Dihydroorotate + NAD+ <=> Orotate + H+ + NADH (R01869, EC 1.3.1.14). Catalysed by dihydroorotate dehydrogenase electron transfer subunit: IJ09_00660; dihydroorotate dehydrogenase (NAD+) catalytic subunit: IJ09_00665.
(5) Orotate + 5-Phospho-alpha-D-ribose 1-diphosphate <=> Orotidine 5'-phosphate. Orotidine 5'-phosphate + Diphosphate <=> Orotate + 5-Phospho-alpha-D-ribose 1-diphosphate (R01870, EC 2.4.2.10). Catalysed by orotate phosphoribosyltransferase: IJ09_00675.
(6) Orotidine 5'-phosphate <=> UMP. Orotidine 5'-phosphate <=> UMP + CO2 (R00965, EC 4.1.1.23). Catalysed by orotidine-5'-phosphate decarboxylase: IJ09_00670.

C5 isoprenoid biosynthesis, mevalonate pathway (module M00095, partly present)
(1) Acetyl-CoA <=> Acetoacetyl-CoA. 2 Acetyl-CoA <=> CoA + Acetoacetyl-CoA (R00238, EC 2.3.1.9). Catalysed by acetyl-CoA C-acetyltransferase: IJ09_02935.
(2) Acetoacetyl-CoA + Acetyl-CoA <=> (S)-3-Hydroxy-3-methylglutaryl-CoA. (S)-3-Hydroxy-3-methylglutaryl-CoA + CoA <=> Acetyl-CoA + H2O + Acetoacetyl-CoA (R01978, EC 2.3.3.10). Catalysed by hydroxymethylglutaryl-CoA synthase: IJ09_02930.
(3) (S)-3-Hydroxy-3-methylglutaryl-CoA <=> (R)-Mevalonate. Reaction R02082. No gene is listed for this step.
(4) (R)-Mevalonate <=> (R)-5-Phosphomevalonate. ATP + (R)-Mevalonate <=> ADP + (R)-5-Phosphomevalonate (R02245, EC 2.7.1.36). Catalysed by mevalonate kinase: IJ09_10355.
(5) (R)-5-Phosphomevalonate <=> (R)-5-Diphosphomevalonate. ATP + (R)-5-Phosphomevalonate <=> ADP + (R)-5-Diphosphomevalonate (R03245, EC 2.7.4.2). Catalysed by phosphomevalonate kinase: IJ09_10345.
(6) (R)-5-Diphosphomevalonate <=> Isopentenyl diphosphate. ATP + (R)-5-Diphosphomevalonate <=> ADP + Orthophosphate + Isopentenyl diphosphate + CO2 (R01121, EC 4.1.1.33). Catalysed by diphosphomevalonate decarboxylase: IJ09_10350.
(7) Isopentenyl diphosphate <=> Dimethylallyl diphosphate. Reaction R01123 (IJ09_03090), as in step 8 of module M00096.

Phenylalanine biosynthesis, chorismate => phenylpyruvate => phenylalanine (module M00024, partly present)
(1) Chorismate <=> Prephenate (R01715, EC 5.4.99.5). Catalysed by chorismate mutase: IJ09_00200; 3-deoxy-7-phosphoheptulonate synthase / chorismate mutase: IJ09_01985.
(2) Prephenate <=> Phenylpyruvate. Prephenate <=> Phenylpyruvate + H2O + CO2 (R01373, EC 4.2.1.51). Catalysed by prephenate dehydratase: IJ09_02315.
(3) Phenylpyruvate <=> L-Phenylalanine. L-Phenylalanine + 2-Oxoglutarate <=> Phenylpyruvate + L-Glutamate (R00694, EC 2.6.1.1, 2.6.1.9). Catalysed by aspartate aminotransferase: IJ09_00345; histidinol-phosphate aminotransferase: IJ09_00205.

Tyrosine biosynthesis, chorismate => HPP => tyrosine (module M00025, partly present)
(1) Chorismate <=> Prephenate. Reaction R01715 (IJ09_00200, IJ09_01985), as in step 1 of module M00024.
(2) Prephenate <=> 3-(4-Hydroxyphenyl)pyruvate. Prephenate + NAD+ <=> 3-(4-Hydroxyphenyl)pyruvate + CO2 + NADH + H+ (R01728, EC 1.3.1.12). Catalysed by prephenate dehydrogenase: IJ09_00210.
(3) 3-(4-Hydroxyphenyl)pyruvate <=> L-Tyrosine. L-Tyrosine + 2-Oxoglutarate <=> 3-(4-Hydroxyphenyl)pyruvate + L-Glutamate (R00734, EC 2.6.1.1, 2.6.1.9). Catalysed by aspartate aminotransferase: IJ09_00345; histidinol-phosphate aminotransferase: IJ09_00205.

GABA (gamma-Aminobutyrate) shunt (module M00027, partly present)
(1) L-Glutamate <=> 4-Aminobutanoate. L-Glutamate <=> 4-Aminobutanoate + CO2 (R00261, EC 4.1.1.15). Catalysed by glutamate decarboxylase: IJ09_08095, IJ09_12640, IJ09_13085.
(2) 4-Aminobutanoate <=> Succinate semialdehyde. Reaction R01648 or R10178. No gene is listed for this step.
(3) Succinate semialdehyde <=> Succinate. Succinate semialdehyde + NAD+ + H2O <=> Succinate + NADH + H+ (R00713, EC 1.2.1.16). Catalysed by succinate-semialdehyde dehydrogenase / glutarate-semialdehyde dehydrogenase: gabD (IJ09_05730). Alternatively: Succinate semialdehyde + NADP+ + H2O <=> Succinate + NADPH + H+ (R00714, EC 1.2.1.16, 1.2.1.79). Catalysed by succinate-semialdehyde dehydrogenase / glutarate-semialdehyde dehydrogenase: gabD.

Isoleucine biosynthesis, pyruvate => 2-oxobutanoate (module M00535, partly present)
(1) Pyruvate <=> (R)-2-Methylmalate. Reaction R07399. No gene is listed for this step.
(2) (R)-2-Methylmalate <=> 2-Methylmaleate. (R)-2-Methylmalate <=> 2-Methylmaleate + H2O (R03896, EC 4.2.1.35). Catalysed by 3-isopropylmalate/(R)-2-methylmalate dehydratase large subunit: IJ09_15270; 3-isopropylmalate/(R)-2-methylmalate dehydratase small subunit: leuD.
(3) 2-Methylmaleate <=> D-erythro-3-Methylmalate. 2-Methylmaleate + H2O <=> D-erythro-3-Methylmalate (R03898, EC 4.2.1.35). Catalysed by 3-isopropylmalate/(R)-2-methylmalate dehydratase large subunit: IJ09_15270; 3-isopropylmalate/(R)-2-methylmalate dehydratase small subunit: leuD.
(4) D-erythro-3-Methylmalate <=> 2-Oxobutanoate. 2-Oxobutanoate + CO2 + NADH + H+ <=> D-erythro-3-Methylmalate + NAD+ (R00994, EC 1.1.1.85). Catalysed by 3-isopropylmalate dehydrogenase: IJ09_15275.

Cysteine biosynthesis, methionine => cysteine (module M00609, partly present)
(1) L-Methionine <=> S-Adenosyl-L-methionine. Orthophosphate + Diphosphate + S-Adenosyl-L-methionine <=> ATP + L-Methionine + H2O (R00177, EC 2.5.1.6). Catalysed by S-adenosylmethionine synthetase: IJ09_01655.
(2) S-Adenosyl-L-methionine <=> S-Adenosyl-L-homocysteine. Reaction R10404. No gene is listed for this step.
